AGORA2 Helicobacter pylori Hp H 6: Citric acid cycle
Organism: Helicobacter pylori Hp H 6
15 reactions and 15 genes.
Reactions are grouped by the subsystem they have in other AGORA2 strains.

1. aconitase (half-reaction A, Citrate hydro-lyase) (ACONTa), EC 4.2.1.3
   Citrate ⇌ cis-Aconitate + H2O  (cytoplasm)
   Genes: AYS12_RS04215

2. aconitase (half-reaction B, Isocitrate hydro-lyase) (ACONTb), EC 4.2.1.3
   cis-Aconitate + H2O ⇌ Isocitrate  (cytoplasm)
   Genes: AYS12_RS04215

3. Isocitrate Dehydrogenase (NADP) (ICDHy), EC 1.1.1.42
   Isocitrate + NADP+ → 2-Oxoglutarate + CO2 + NADPH  (cytoplasm)
   Genes: 992061.3.126_7.peg

4. 2-oxoglutarate synthase (rev) (OOR2r), EC 1.2.7.3
   CO2 + Reduced ferredoxin + Succinyl-CoA ⇌ 2-Oxoglutarate + CoA + Oxidized ferredoxin + H+  (cytoplasm)
   Genes: 992061.3.698_14.peg or 992061.3.699_15.peg

5. Oxaloacetate synthase, reversible (OAASr), EC 2.3.3.1, 2.3.3.3, 4.1.3.7
   Citrate + CoA + H+ ⇌ Acetyl-CoA + H2O + Oxaloacetate  (cytoplasm)
   Genes: 992061.3.125.peg

6. (S)-Malate:FAD oxidoreductase (MALFADO), EC 1.1.5.4
   FAD + L-malate ⇌ FADH2 + Oxaloacetate  (cytoplasm)
   Genes: AYS12_RS00850 or WP_000061381.1

7. ITP oxaloacetate carboxy lyase adding ITP phosphoenolpyruvate forming, irreversible (OAACLi)
   ITP(3-) + Oxaloacetate → CO2 + IDP(3-) + Phosphoenolpyruvate  (cytoplasm)
   Genes: AYS12_RS04545

8. succinate dehyrdogenase (SUCD4), EC 1.3.99.1
   FADH2 + Ubiquinone-8 ⇌ FAD + Ubiquinol-8  (cytoplasm)
   Genes: AYS12_RS01375 and AYS12_RS01370

9. fumarate reductase (FRD2), EC 1.3.99.1
   Fumarate + Menaquinol 8 → Menaquinone 8 + Succinate  (cytoplasm)
   Genes: 992061.3.298_22.peg or 992061.3.299_25.peg

10. Malate dehydrogenase (menaquinone 8 as acceptor) (MDH3), EC 1.1.5.4
   L-malate + Menaquinone 8 → Menaquinol 8 + Oxaloacetate  (cytoplasm)
   Genes: 992061.3.187_40.peg

11. succinate dehydrogenase (SUCD1), EC 1.3.5.2
   FAD + Succinate ⇌ FADH2 + Fumarate  (cytoplasm)
   Genes: (AYS12_RS01375 and AYS12_RS01370 and unknown gene) or WP_000706027.1

12. fumarate reductase (FRD3), EC 1.3.99.1
   2-Demethylmenaquinol 8 + Fumarate → 2-Demethylmenaquinone 8 + Succinate  (cytoplasm)
   Genes: 992061.3.298_22.peg or 992061.3.299_25.peg

13. fumarate reductase (FRD7), EC 1.3.99.1
   Fumarate + Ubiquinol-8 → Ubiquinone-8 + Succinate  (cytoplasm)

14. Fumarase (FUM), EC 4.2.1.2
   Fumarate + H2O ⇌ L-malate  (cytoplasm)
   Genes: 992061.3.1515_36.peg

15. Malate dehydrogenase (ubiquinone 8 as acceptor) (MDH2), EC 1.1.5.4
   L-malate + Ubiquinone-8 → Oxaloacetate + Ubiquinol-8  (cytoplasm)
   Genes: 992061.3.187_40.peg